Carbon metabolism - Paramicrobacterium salitolerans CJ85
KEGG pathway psae01200
Organism: Paramicrobacterium salitolerans CJ85
The steps and any description are KEGG's general ones. This genome's genes are matched to them by orthology.
Only part of this genome's gene assignments is listed here.
Class: Pathway map

Carbon metabolism is the most basic aspect of life. This map presents an overall view of central carbon metabolism, where the number of carbons is shown for each compound denoted by a circle, excluding a cofactor (CoA, CoM, THF, or THMPT) that is replaced by an asterisk. The map contains carbon utilization pathways of glycolysis (map00010), pentose phosphate pathway (map00030), and citrate cycle (map00020), and six known carbon fixation pathways (map00710 and map00720) as well as some pathways of methane metabolism (map00680). The six carbon fixation pathways are: (1) reductive pentose phosphate cycle (Calvin cycle) in plants and cyanobacteria that perform oxygenic photosynthesis, (2) reductive citrate cycle in photosynthetic green sulfur bacteria and some chemolithoautotrophs, (3) 3-hydroxypropionate bi-cycle in photosynthetic green nonsulfur bacteria, two variants of 4-hydroxybutyrate pathways in Crenarchaeota called (4) hydroxypropionate-hydroxybutyrate cycle and (5) dicarboxylate-hydroxybutyrate cycle, and (6) reductive acetyl-CoA pathway in methanogenic bacteria.

Glycine cleavage system (module M00621, partly present):
Step 1: Glycine + Lipoylprotein => [Protein]-S8-aminomethyldihydrolipoyllysine + CO2. Reaction R03425.
Step 2: [Protein]-S8-aminomethyldihydrolipoyllysine + Tetrahydrofolate <=> Dihydrolipoylprotein + 5,10-Methylenetetrahydrofolate + Ammonia (R04125, EC 2.1.2.10). Catalysed by glycine cleavage system T protein (aminomethyltransferase): gcvT (ACSAGD_04780).
Step 3: Dihydrolipoylprotein => Lipoylprotein. Dihydrolipoylprotein + NAD+ <=> Lipoylprotein + NADH + H+ (R03815, EC 1.8.1.4). Catalysed by dihydrolipoyl dehydrogenase: lpdA (ACSAGD_06950).
Step 4: From the substrate of step 2: Glycine + Tetrahydrofolate => Ammonia + 5,10-Methylenetetrahydrofolate. Glycine + Tetrahydrofolate + NAD+ <=> 5,10-Methylenetetrahydrofolate + Ammonia + CO2 + NADH + H+ (R01221, EC 1.4.1.27). Catalysed by dihydrolipoyl dehydrogenase: lpdA; glycine cleavage system T protein (aminomethyltransferase): gcvT.

Pentose phosphate pathway, oxidative phase, glucose-6P => ribulose-5P (module M00006, partly present):
Step 1: beta-D-Glucose 6-phosphate => D-Glucono-1,5-lactone 6-phosphate. Reaction R02736 or R10907.
Step 2: D-Glucono-1,5-lactone 6-phosphate => 6-Phospho-D-gluconate. Reaction R02035.
Step 3: 6-Phospho-D-gluconate => D-Ribulose 5-phosphate. 6-Phospho-D-gluconate + NADP+ <=> D-Ribulose 5-phosphate + CO2 + NADPH + H+ (R01528, EC 1.1.1.44). Catalysed by 6-phosphogluconate dehydrogenase: gndA (ACSAGD_04235), gnd (ACSAGD_14775). Alternatively: 6-Phospho-D-gluconate + NAD+ <=> D-Ribulose 5-phosphate + CO2 + NADH + H+ (R10221, EC 1.1.1.343). Catalysed by 6-phosphogluconate dehydrogenase: gndA, gnd.

Further reactions:
  Succinate <=> Succinyl-CoA. ATP + Succinate + CoA <=> ADP + Orthophosphate + Succinyl-CoA (R00405, EC 6.2.1.5). Catalysed by succinyl-CoA synthetase alpha subunit: sucD (ACSAGD_02920); succinyl-CoA synthetase beta subunit: sucC (ACSAGD_02915).
  alpha-D-Glucose => alpha-D-Glucose 6-phosphate. Polyphosphate + alpha-D-Glucose <=> Polyphosphate + alpha-D-Glucose 6-phosphate (R02189, EC 2.7.1.63). Catalysed by polyphosphate glucokinase: ppgK (ACSAGD_07005).
  Phosphoenolpyruvate => Pyruvate. ATP + Pyruvate <=> ADP + Phosphoenolpyruvate (R00200, EC 2.7.1.40). Catalysed by pyruvate kinase: pyk (ACSAGD_06500).
  Acetate => Acetyl-CoA. ATP + Acetate + CoA <=> AMP + Diphosphate + Acetyl-CoA (R00235, EC 6.2.1.1). Catalysed by acetyl-CoA synthetase: acs (ACSAGD_09540).
  Pyruvate => Acetyl-CoA. Pyruvate + CoA + NAD+ <=> Acetyl-CoA + CO2 + NADH + H+ (R00209, EC 1.2.1.104). Catalysed by dihydrolipoyl dehydrogenase: lpdA.
  2-Oxoglutarate => Succinyl-CoA. 2-Oxoglutarate + CoA + NAD+ <=> Succinyl-CoA + CO2 + NADH + H+ (R08549, EC 1.2.1.105). Catalysed by dihydrolipoyl dehydrogenase: lpdA.
  L-Serine => Ammonia + Pyruvate. L-Serine <=> Pyruvate + Ammonia (R00220, EC 4.3.1.19). Catalysed by threonine dehydratase: ilvA (ACSAGD_04405).

Other genes on the map:
  prpB (ACSAGD_00745): methylisocitrate lyase [K03417; EC 4.1.3.30]
